# Metabolic pathways - Pangasianodon hypophthalmus (striped catfish) (part 3 of 13)
KEGG pathway phyp01100
Organism: Pangasianodon hypophthalmus (striped catfish) (Eukaryotes > Animals > Fishes > Siluriformes)
Derived from the reference map by orthology, which does not show that the pathway is active here.

Citrate cycle, first carbon oxidation, oxaloacetate => 2-oxoglutarate (module M00010, complete in this genome)
3. Isocitrate <=> 2-Oxoglutarate. Isocitrate + NADP+ <=> Oxalosuccinate + NADPH + H+ (R01899, EC 1.1.1.42). Catalysed by isocitrate dehydrogenase: idh2 (113537804), idh1 (113547034). Then: Oxalosuccinate <=> 2-Oxoglutarate + CO2 (R00268, EC 1.1.1.42). Catalysed by isocitrate dehydrogenase: idh2, idh1. Alternatively: Isocitrate + NADP+ <=> 2-Oxoglutarate + CO2 + NADPH + H+ (R00267, EC 1.1.1.42). Catalysed by isocitrate dehydrogenase: idh2, idh1. Alternatively: Isocitrate + NAD+ <=> 2-Oxoglutarate + CO2 + NADH + H+ (R00709, EC 1.1.1.41). Catalysed by isocitrate dehydrogenase (NAD+): idh3a (113529617), idh3g (113530624), 113530846, idh3b (113535656).

Glucuronate pathway (uronate pathway) (module M00014, complete in this genome)
1. UDP-glucose <=> UDP-glucuronate. UDP-glucose + H2O + 2 NAD+ <=> UDP-glucuronate + 2 NADH + 2 H+ (R00286, EC 1.1.1.22). Catalysed by UDPglucose 6-dehydrogenase: ugdh (113544263).
2. UDP-glucuronate <=> beta-D-Glucuronoside. UDP-glucuronate + ROH <=> UDP + beta-D-Glucuronoside (R01383, EC 2.4.1.17). Catalysed by glucuronosyltransferase: 113525355, 113525880, 113528030, 113531294, 113531432, ugt5e1 (113534863), 113535586.
3. beta-D-Glucuronoside <=> D-Glucuronate. H2O + beta-D-Glucuronoside <=> D-Glucuronate + Alcohol (R01478, EC 3.2.1.31). Catalysed by beta-glucuronidase: gusb (113531151); klotho: kl (113543436).
4. D-Glucuronate <=> L-Gulonate. L-Gulonate + NADP+ <=> D-Glucuronate + NADPH + H+ (R01481, EC 1.1.1.2). Catalysed by alcohol dehydrogenase (NADP+): akr1a1b (113538367).
5. L-Gulonate <=> 3-Dehydro-L-gulonate. L-Gulonate + NAD+ <=> 3-Dehydro-L-gulonate + NADH + H+ (R02640, EC 1.1.1.45). Catalysed by L-gulonate 3-dehydrogenase: cryl1 (113526091).
6. 3-Dehydro-L-gulonate <=> L-Xylulose. Reaction R01905. No gene is listed for this step.
7. L-Xylulose <=> Xylitol. Xylitol + NADP+ <=> L-Xylulose + NADPH + H+ (R01904, EC 1.1.1.10). Catalysed by L-xylulose reductase: dcxr (113527799).
8. Xylitol <=> D-Xylulose. Xylitol + NAD+ <=> D-Xylulose + NADH + H+ (R01896, EC 1.1.1.14). Catalysed by L-iditol 2-dehydrogenase: sord (113546778).
9. D-Xylulose <=> D-Xylulose 5-phosphate. ATP + D-Xylulose <=> ADP + D-Xylulose 5-phosphate (R01639, EC 2.7.1.17). Catalysed by xylulokinase: xylb (113526663).

Heparan sulfate degradation (module M00078, complete in this genome)
1. Heparan sulfate <=> (GlcA)2 (GlcN)1 (GlcNAc)1 (LIdoA)1 (S)4. Heparan sulfate + H2O <=> Heparan sulfate + G13034 (R07811, EC 3.2.1.166, 3.2.1.-). Catalysed by heparanase: hpse (113543026); heparanase 2: hpse2 (113545209).
2. (GlcA)2 (GlcN)1 (GlcNAc)1 (LIdoA)1 (S)4 <=> (GlcA)2 (GlcN)1 (GlcNAc)1 (LIdoA)1 (S)3. G13034 + H2O <=> G13035 + Sulfate (R07812, EC 3.1.6.13). Catalysed by iduronate 2-sulfatase: ids (113542945).
3. (GlcA)2 (GlcN)1 (GlcNAc)1 (LIdoA)1 (S)3 <=> (GlcA)2 (GlcN)1 (GlcNAc)1 (S)3. G13035 + H2O <=> G13036 + L-Iduronic acid (R07813, EC 3.2.1.76). Catalysed by L-iduronidase: idua (113528161).
4. (GlcA)2 (GlcN)1 (GlcNAc)1 (S)3 <=> (GlcA)2 (GlcN)1 (GlcNAc)1 (S)2. G13036 + H2O <=> G13037 + Sulfate (R07814, EC 3.10.1.1). Catalysed by N-sulfoglucosamine sulfohydrolase: sgsh (113524254).
5. (GlcA)2 (GlcN)1 (GlcNAc)1 (S)2 <=> (GlcA)2 (GlcNAc)2 (S)2. Acetyl-CoA + G13037 <=> CoA + G13038 (R07815, EC 2.3.1.78). Catalysed by heparan-alpha-glucosaminide N-acetyltransferase: hgsnat (113525575), si:dkey-192p21.6 (113539706).
6. (GlcA)2 (GlcNAc)2 (S)2 <=> (GlcA)2 (GlcNAc)1 (S)2. G13038 + H2O <=> G13039 + N-Acetyl-D-glucosamine (R07816, EC 3.2.1.50). Catalysed by alpha-N-acetylglucosaminidase: naglu (113534229).
7. (GlcA)2 (GlcNAc)1 (S)2 <=> (GlcA)2 (GlcNAc)1 (S)1. Reaction R07817. No gene is listed for this step.
8. (GlcA)2 (GlcNAc)1 (S)1 <=> (GlcA)1 (GlcNAc)1 (S)1. G13040 + H2O <=> G09660 + D-Glucuronate (R07818, EC 3.2.1.31). Catalysed by beta-glucuronidase: gusb.
9. (GlcA)1 (GlcNAc)1 (S)1 <=> (GlcA)1 (GlcNAc)1. G09660 + H2O <=> G02632 + Sulfate (R07819, EC 3.1.6.14). Catalysed by N-acetylglucosamine-6-sulfatase: gnsa (113532260), gnsb (113544942).

beta-Oxidation, peroxisome, VLCFA (module M00861, complete in this genome)
1. (6Z,9Z,12Z,15Z,18Z,21Z)-Tetracosahexaenoyl-CoA => (2E,6Z,9Z,12Z,15Z,18Z,21Z)-Tetracosaheptaenoyl-CoA. (6Z,9Z,12Z,15Z,18Z,21Z)-Tetracosahexaenoyl-CoA + Oxygen <=> (2E,6Z,9Z,12Z,15Z,18Z,21Z)-Tetracosaheptaenoyl-CoA + Hydrogen peroxide (R07934, EC 1.3.3.6). Catalysed by acyl-CoA oxidase: acox1, acox3.
2. (2E,6Z,9Z,12Z,15Z,18Z,21Z)-Tetracosaheptaenoyl-CoA => (3R,6Z,9Z,12Z,15Z,18Z,21Z)-3-Hydroxytetracosahexaenoyl-CoA. (3R,6Z,9Z,12Z,15Z,18Z,21Z)-3-Hydroxytetracosahexaenoyl-CoA <=> (2E,6Z,9Z,12Z,15Z,18Z,21Z)-Tetracosaheptaenoyl-CoA + H2O (R07935, EC 4.2.1.119). Catalysed by (3R)-3-hydroxyacyl-CoA dehydrogenase / 3a,7a,12a-trihydroxy-5b-cholest-24-enoyl-CoA hydratase / enoyl-CoA hydratase 2: hsd17b4 (113529268).
3. (3R,6Z,9Z,12Z,15Z,18Z,21Z)-3-Hydroxytetracosahexaenoyl-CoA => (6Z,9Z,12Z,15Z,18Z,21Z)-3-Oxotetracosahexaenoyl-CoA. (3R,6Z,9Z,12Z,15Z,18Z,21Z)-3-Hydroxytetracosahexaenoyl-CoA + NAD+ <=> (6Z,9Z,12Z,15Z,18Z,21Z)-3-Oxotetracosahexaenoyl-CoA + NADH + H+ (R07936, EC 1.1.1.-). Catalysed by (3R)-3-hydroxyacyl-CoA dehydrogenase / 3a,7a,12a-trihydroxy-5b-cholest-24-enoyl-CoA hydratase / enoyl-CoA hydratase 2: hsd17b4.
4. (6Z,9Z,12Z,15Z,18Z,21Z)-3-Oxotetracosahexaenoyl-CoA => (4Z,7Z,10Z,13Z,16Z,19Z)-Docosahexaenoyl-CoA. (4Z,7Z,10Z,13Z,16Z,19Z)-Docosahexaenoyl-CoA + Acetyl-CoA <=> CoA + (6Z,9Z,12Z,15Z,18Z,21Z)-3-Oxotetracosahexaenoyl-CoA (R07937, EC 2.3.1.16, 2.3.1.176). Catalysed by acetyl-CoA acyltransferase 1: acaa1; sterol carrier protein 2: scp2a (113540595).
5. New starting compound: (6Z,9Z,12Z,15Z,18Z)-Tetracosapentaenoyl-CoA => (2E,6Z,9Z,12Z,15Z,18Z)-Tetracosahexaenoyl-CoA. (6Z,9Z,12Z,15Z,18Z)-Tetracosapentaenoyl-CoA + Oxygen <=> (2E,6Z,9Z,12Z,15Z,18Z)-Tetracosahexaenoyl-CoA + Hydrogen peroxide (R07950, EC 1.3.3.6). Catalysed by acyl-CoA oxidase: acox1, acox3.
6. (2E,6Z,9Z,12Z,15Z,18Z)-Tetracosahexaenoyl-CoA => (3R,6Z,9Z,12Z,15Z,18Z)-3-Hydroxytetracosapentaenoyl-CoA. (3R,6Z,9Z,12Z,15Z,18Z)-3-Hydroxytetracosapentaenoyl-CoA <=> (2E,6Z,9Z,12Z,15Z,18Z)-Tetracosahexaenoyl-CoA + H2O (R07951, EC 4.2.1.119). Catalysed by (3R)-3-hydroxyacyl-CoA dehydrogenase / 3a,7a,12a-trihydroxy-5b-cholest-24-enoyl-CoA hydratase / enoyl-CoA hydratase 2: hsd17b4.
7. (3R,6Z,9Z,12Z,15Z,18Z)-3-Hydroxytetracosapentaenoyl-CoA => (6Z,9Z,12Z,15Z,18Z)-3-Oxotetracosapentaenoyl-CoA. (3R,6Z,9Z,12Z,15Z,18Z)-3-Hydroxytetracosapentaenoyl-CoA + NAD+ <=> (6Z,9Z,12Z,15Z,18Z)-3-Oxotetracosapentaenoyl-CoA + NADH + H+ (R07952, EC 1.1.1.-). Catalysed by (3R)-3-hydroxyacyl-CoA dehydrogenase / 3a,7a,12a-trihydroxy-5b-cholest-24-enoyl-CoA hydratase / enoyl-CoA hydratase 2: hsd17b4.
8. (6Z,9Z,12Z,15Z,18Z)-3-Oxotetracosapentaenoyl-CoA => (4Z,7Z,10Z,13Z,16Z)-Docosapentaenoyl-CoA. (4Z,7Z,10Z,13Z,16Z)-Docosapentaenoyl-CoA + Acetyl-CoA <=> CoA + (6Z,9Z,12Z,15Z,18Z)-3-Oxotetracosapentaenoyl-CoA (R07953, EC 2.3.1.16, 2.3.1.176). Catalysed by acetyl-CoA acyltransferase 1: acaa1; sterol carrier protein 2: scp2a.

Heme biosynthesis, animals and fungi, glycine => heme (module M00868, complete in this genome)
1. Glycine <=> 5-Aminolevulinate. Succinyl-CoA + Glycine <=> 5-Aminolevulinate + CoA + CO2 (R00830, EC 2.3.1.37). Catalysed by 5-aminolevulinate synthase: alas2 (113532067), alas1 (113537972).
2. 5-Aminolevulinate <=> Porphobilinogen. 2 5-Aminolevulinate <=> Porphobilinogen + 2 H2O (R00036, EC 4.2.1.24). Catalysed by porphobilinogen synthase: alad (113531079).
3. Porphobilinogen <=> Hydroxymethylbilane. 4 Porphobilinogen + H2O <=> Hydroxymethylbilane + 4 Ammonia (R00084, EC 2.5.1.61). Catalysed by hydroxymethylbilane synthase: hmbsa (113531371), hmbsb (113541385).
4. Hydroxymethylbilane <=> Uroporphyrinogen III. Hydroxymethylbilane <=> Uroporphyrinogen III + H2O (R03165, EC 4.2.1.75). Catalysed by uroporphyrinogen-III synthase: uros (113527253).
5. Uroporphyrinogen III <=> Coproporphyrinogen III. Uroporphyrinogen III <=> Coproporphyrinogen III + 4 CO2 (R03197, EC 4.1.1.37). Catalysed by uroporphyrinogen decarboxylase: urod (113543070).
6. Coproporphyrinogen III <=> Protoporphyrinogen IX. Coproporphyrinogen III + Oxygen <=> Protoporphyrinogen IX + 2 CO2 + 2 H2O (R03220, EC 1.3.3.3). Catalysed by coproporphyrinogen III oxidase: cpox (113535008).
7. Protoporphyrinogen IX <=> Protoporphyrin. Protoporphyrinogen IX + 3 Oxygen <=> Protoporphyrin + 3 Hydrogen peroxide (R03222, EC 1.3.3.4). Catalysed by protoporphyrinogen/coproporphyrinogen III oxidase: ppox (113524811).
8. Protoporphyrin <=> Heme. Protoporphyrin + Fe2+ <=> Heme + 2 H+ (R00310, EC 4.98.1.1). Catalysed by protoporphyrin/coproporphyrin ferrochelatase: fech (113535532).

Ubiquinone biosynthesis, eukaryotes, 4-hydroxybenzoate + polyprenyl-PP => ubiquinone (module M00128, complete in this genome)
1. 4-Hydroxybenzoate + all-trans-Polyprenyl diphosphate <=> 4-Hydroxy-3-polyprenylbenzoate. all-trans-Polyprenyl diphosphate + 4-Hydroxybenzoate <=> 4-Hydroxy-3-polyprenylbenzoate + Diphosphate (R05000, EC 2.5.1.39). Catalysed by 4-hydroxybenzoate polyprenyltransferase: coq2 (113537183).
2. 4-Hydroxy-3-polyprenylbenzoate <=> 3,4-Dihydroxy-5-polyprenylbenzoate. 4-Hydroxy-3-polyprenylbenzoate + 2 Reduced [2Fe-2S] ferredoxin + Oxygen + 2 H+ <=> 3,4-Dihydroxy-5-polyprenylbenzoate + 2 Oxidized [2Fe-2S] ferredoxin + H2O (R08770, EC 1.14.15.45). Catalysed by 4-hydroxy-3-polyprenylbenzoate 5-hydroxylase / 2-methoxy-6-polyprenylphenol 4-hydroxylase: coq6 (113538696).
3. 3,4-Dihydroxy-5-polyprenylbenzoate <=> 3-Methoxy-4-hydroxy-5-polyprenylbenzoate. 3,4-Dihydroxy-5-polyprenylbenzoate + S-Adenosyl-L-methionine <=> 3-Methoxy-4-hydroxy-5-polyprenylbenzoate + S-Adenosyl-L-homocysteine (R08771, EC 2.1.1.114). Catalysed by polyprenyldihydroxybenzoate methyltransferase / 3-demethylubiquinol 3-O-methyltransferase: coq3 (113543171).
4. 3-Methoxy-4-hydroxy-5-polyprenylbenzoate <=> 2-Polyprenyl-6-methoxyphenol. 3-Methoxy-4-hydroxy-5-polyprenylbenzoate <=> 2-Polyprenyl-6-methoxyphenol + CO2 (R08772, EC 4.1.1.130). Catalysed by 4-hydroxy-3-methoxy-5-polyprenylbenzoate decarboxylase: coq4 (113531131).
5. 2-Polyprenyl-6-methoxyphenol <=> 2-Methoxy-6-all-trans-polyprenyl-1,4-benzoquinol. 2-Polyprenyl-6-methoxyphenol + 2 Reduced [2Fe-2S] ferredoxin + Oxygen + 2 H+ <=> 2-Methoxy-6-all-trans-polyprenyl-1,4-benzoquinol + 2 Oxidized [2Fe-2S] ferredoxin + H2O (R13426, EC 1.14.15.46). Catalysed by 4-hydroxy-3-polyprenylbenzoate 5-hydroxylase / 2-methoxy-6-polyprenylphenol 4-hydroxylase: coq6.
6. 2-Methoxy-6-all-trans-polyprenyl-1,4-benzoquinol <=> 5-Methoxy-2-methyl-3-(all-trans-polyprenyl)benzene-1,4-diol. S-Adenosyl-L-methionine + 2-Methoxy-6-all-trans-polyprenyl-1,4-benzoquinol <=> S-Adenosyl-L-homocysteine + 5-Methoxy-2-methyl-3-(all-trans-polyprenyl)benzene-1,4-diol (R09737, EC 2.1.1.201). Catalysed by 2-methoxy-6-polyprenyl-1,4-benzoquinol methylase: coq5 (113536936).
7. 5-Methoxy-2-methyl-3-(all-trans-polyprenyl)benzene-1,4-diol => 2-Polyprenyl-3-methyl-6-methoxy-1,4-benzoquinone. Reaction R13456. No gene is listed for this step.
8. 2-Polyprenyl-3-methyl-6-methoxy-1,4-benzoquinone <=> 2-Polyprenyl-3-methyl-5-hydroxy-6-methoxy-1,4-benzoquinone. 2-Polyprenyl-3-methyl-6-methoxy-1,4-benzoquinone + NADH + Oxygen <=> 2-Polyprenyl-3-methyl-5-hydroxy-6-methoxy-1,4-benzoquinone + NAD+ + H2O (R13408, EC 1.14.13.253). Catalysed by 3-demethoxyubiquinone 3-hydroxylase (NADH): coq7 (113538406).
9. 2-Polyprenyl-3-methyl-5-hydroxy-6-methoxy-1,4-benzoquinone <=> Ubiquinone. 2-Polyprenyl-3-methyl-5-hydroxy-6-methoxy-1,4-benzoquinone + S-Adenosyl-L-methionine <=> Ubiquinone + S-Adenosyl-L-homocysteine (R08781, EC 2.1.1.64). Catalysed by polyprenyldihydroxybenzoate methyltransferase / 3-demethylubiquinol 3-O-methyltransferase: coq3.

Tryptophan metabolism, tryptophan => kynurenine => 2-aminomuconate (module M00038, complete in this genome)
1. L-Tryptophan <=> L-Formylkynurenine. L-Tryptophan + Oxygen <=> L-Formylkynurenine (R00678, EC 1.13.11.11, 1.13.11.52). Catalysed by tryptophan 2,3-dioxygenase: tdo2b (113532422); indoleamine 2,3-dioxygenase: ido1 (113533299).
2. L-Formylkynurenine <=> L-Kynurenine. L-Formylkynurenine + H2O <=> Formate + L-Kynurenine (R01959, EC 3.5.1.9). Catalysed by arylformamidase: afmid (113536456).
3. L-Kynurenine <=> 3-Hydroxy-L-kynurenine. L-Kynurenine + Oxygen + NADPH + H+ <=> 3-Hydroxy-L-kynurenine + NADP+ + H2O (R01960, EC 1.14.13.9). Catalysed by kynurenine 3-monooxygenase: kmo (113543929).
4. 3-Hydroxy-L-kynurenine <=> 3-Hydroxyanthranilate. 3-Hydroxy-L-kynurenine + H2O <=> 3-Hydroxyanthranilate + L-Alanine (R02668, EC 3.7.1.3). Catalysed by kynureninase: kynu (113538144).
5. 3-Hydroxyanthranilate <=> 2-Amino-3-carboxymuconate semialdehyde. 3-Hydroxyanthranilate + Oxygen <=> 2-Amino-3-carboxymuconate semialdehyde (R02665, EC 1.13.11.6). Catalysed by 3-hydroxyanthranilate 3,4-dioxygenase: haao (113545929).
6. 2-Amino-3-carboxymuconate semialdehyde <=> 2-Aminomuconate semialdehyde. 2-Amino-3-carboxymuconate semialdehyde <=> 2-Aminomuconate semialdehyde + CO2 (R04323, EC 4.1.1.45). Catalysed by aminocarboxymuconate-semialdehyde decarboxylase: acmsd (113534959).
7. 2-Aminomuconate semialdehyde <=> 2-Aminomuconate. 2-Aminomuconate semialdehyde + NAD+ + H2O <=> 2-Aminomuconate + H+ + NADH (R03889, EC 1.2.1.32). Catalysed by aminomuconate-semialdehyde dehydrogenase: aldh8a1 (113545558).

C5 isoprenoid biosynthesis, mevalonate pathway (module M00095, complete in this genome)
1. Acetyl-CoA <=> Acetoacetyl-CoA. Reaction R00238 (acat2, acat1, acaa2, hadhb, acaa1), as in step 28 of module M00087.
2. Acetoacetyl-CoA + Acetyl-CoA <=> (S)-3-Hydroxy-3-methylglutaryl-CoA. (S)-3-Hydroxy-3-methylglutaryl-CoA + CoA <=> Acetyl-CoA + H2O + Acetoacetyl-CoA (R01978, EC 2.3.3.10). Catalysed by hydroxymethylglutaryl-CoA synthase: hmgcs1 (113543646).
3. (S)-3-Hydroxy-3-methylglutaryl-CoA <=> (R)-Mevalonate. (R)-Mevalonate + CoA + 2 NADP+ <=> (S)-3-Hydroxy-3-methylglutaryl-CoA + 2 NADPH + 2 H+ (R02082, EC 1.1.1.34). Catalysed by hydroxymethylglutaryl-CoA reductase (NADPH): hmgcrb (113535726), hmgcra (113536911).
4. (R)-Mevalonate <=> (R)-5-Phosphomevalonate. ATP + (R)-Mevalonate <=> ADP + (R)-5-Phosphomevalonate (R02245, EC 2.7.1.36). Catalysed by mevalonate kinase: mvk (113524985).
5. (R)-5-Phosphomevalonate <=> (R)-5-Diphosphomevalonate. ATP + (R)-5-Phosphomevalonate <=> ADP + (R)-5-Diphosphomevalonate (R03245, EC 2.7.4.2). Catalysed by phosphomevalonate kinase: pmvk (113543201).
6. (R)-5-Diphosphomevalonate <=> Isopentenyl diphosphate. ATP + (R)-5-Diphosphomevalonate <=> ADP + Orthophosphate + Isopentenyl diphosphate + CO2 (R01121, EC 4.1.1.33). Catalysed by diphosphomevalonate decarboxylase: mvda (113526794).
7. Isopentenyl diphosphate <=> Dimethylallyl diphosphate (R01123, EC 5.3.3.2). Catalysed by isopentenyl-diphosphate Delta-isomerase: idi1 (113545482).

Purine degradation, xanthine => urea (module M00546, complete in this genome)
1. Xanthine <=> Urate. Reaction R02103 (xdh), as in step 7 of module M00958. Alternatively: Reaction R02107 (xdh), as in step 7 of module M00958.
2. Urate <=> 5-Hydroxyisourate. Urate + Oxygen + H2O <=> 5-Hydroxyisourate + Hydrogen peroxide (R02106, EC 1.7.3.3). Catalysed by urate oxidase: uox (113529137).
3. 5-Hydroxyisourate <=> 5-Hydroxy-2-oxo-4-ureido-2,5-dihydro-1H-imidazole-5-carboxylate. 5-Hydroxyisourate + H2O <=> 5-Hydroxy-2-oxo-4-ureido-2,5-dihydro-1H-imidazole-5-carboxylate (R06601, EC 3.5.2.17). Catalysed by 5-hydroxyisourate hydrolase: uraha (113526758), urahb (113530060).
4. 5-Hydroxy-2-oxo-4-ureido-2,5-dihydro-1H-imidazole-5-carboxylate <=> (S)-Allantoin. 5-Hydroxy-2-oxo-4-ureido-2,5-dihydro-1H-imidazole-5-carboxylate <=> (S)-Allantoin + CO2 (R06604, EC 4.1.1.97). Catalysed by 2-oxo-4-hydroxy-4-carboxy-5-ureidoimidazoline decarboxylase: urad (113541260).
5. (S)-Allantoin <=> Allantoate. (S)-Allantoin + H2O <=> Allantoate (R02425, EC 3.5.2.5). Catalysed by allantoinase: zgc:103559 (113528238).
6. Allantoate <=> Urea. Allantoate + H2O <=> (S)-Ureidoglycolate + Urea (R02422, EC 3.5.3.4). Catalysed by allantoicase: allc (113532192).

Steroid hormone biosynthesis, cholesterol => pregnenolone => progesterone (module M00107, complete in this genome)
1. Cholesterol <=> 20alpha-Hydroxycholesterol. Cholesterol + Oxygen + 2 H+ + 2 Reduced adrenal ferredoxin <=> 20alpha-Hydroxycholesterol + H2O + 2 Oxidized adrenal ferredoxin (R01454, EC 1.14.15.6). Catalysed by cholesterol monooxygenase (side-chain-cleaving): 113530122.
2. 20alpha-Hydroxycholesterol <=> 20alpha,22beta-Dihydroxycholesterol. 20alpha-Hydroxycholesterol + Oxygen + 2 Reduced adrenal ferredoxin + 2 H+ <=> 20alpha,22beta-Dihydroxycholesterol + H2O + 2 Oxidized adrenal ferredoxin (R04854, EC 1.14.15.6). Catalysed by cholesterol monooxygenase (side-chain-cleaving): 113530122.
3. From the substrate of step 1: Cholesterol <=> 22(R)-Hydroxycholesterol. Cholesterol + Oxygen + 2 Reduced adrenal ferredoxin + 2 H+ <=> 22(R)-Hydroxycholesterol + H2O + 2 Oxidized adrenal ferredoxin (R02723, EC 1.14.15.6). Catalysed by cholesterol monooxygenase (side-chain-cleaving): 113530122.
4. 22(R)-Hydroxycholesterol <=> 20alpha,22beta-Dihydroxycholesterol. 22(R)-Hydroxycholesterol + Oxygen + 2 Reduced adrenal ferredoxin + 2 H+ <=> 20alpha,22beta-Dihydroxycholesterol + H2O + 2 Oxidized adrenal ferredoxin (R04855, EC 1.14.15.6). Catalysed by cholesterol monooxygenase (side-chain-cleaving): 113530122.
5. 20alpha,22beta-Dihydroxycholesterol <=> Pregnenolone. 20alpha,22beta-Dihydroxycholesterol + Oxygen + 2 Reduced adrenal ferredoxin + 2 H+ <=> 4-Methylpentanal + Pregnenolone + 2 H2O + 2 Oxidized adrenal ferredoxin (R03933, EC 1.14.15.6). Catalysed by cholesterol monooxygenase (side-chain-cleaving): 113530122.
6. Pregnenolone <=> Progesterone. Pregnenolone + NAD+ <=> Progesterone + NADH + H+ (R02216, EC 1.1.1.145, 5.3.3.1). Catalysed by 3beta-hydroxy-Delta5-steroid dehydrogenase / steroid Delta-isomerase: hsd3b1 (113524942).

C19/C18-Steroid hormone biosynthesis, pregnenolone => androstenedione => estrone (module M00110, complete in this genome)
1. Pregnenolone <=> 17alpha-Hydroxypregnenolone. Pregnenolone + [Reduced NADPH---hemoprotein reductase] + Oxygen <=> 17alpha-Hydroxypregnenolone + [Oxidized NADPH---hemoprotein reductase] + H2O (R03783, EC 1.14.14.19). Catalysed by steroid 17alpha-monooxygenase / 17alpha-hydroxyprogesterone deacetylase: 113530739, cyp17a1 (113542020).
2. 17alpha-Hydroxypregnenolone <=> Dehydroepiandrosterone. 17alpha-Hydroxypregnenolone + [Reduced NADPH---hemoprotein reductase] + Oxygen <=> Dehydroepiandrosterone + Acetate + [Oxidized NADPH---hemoprotein reductase] + H2O (R08517, EC 1.14.14.32). Catalysed by steroid 17alpha-monooxygenase / 17alpha-hydroxyprogesterone deacetylase: 113530739, cyp17a1.
3. Dehydroepiandrosterone <=> Androstenedione. Dehydroepiandrosterone + NAD+ <=> Androstenedione + NADH + H+ (R01837, EC 1.1.1.145, 5.3.3.1). Catalysed by 3beta-hydroxy-Delta5-steroid dehydrogenase / steroid Delta-isomerase: hsd3b1.
4. Androstenedione <=> 19-Hydroxyandrost-4-ene-3,17-dione. Androstenedione + [Reduced NADPH---hemoprotein reductase] + Oxygen <=> 19-Hydroxyandrost-4-ene-3,17-dione + [Oxidized NADPH---hemoprotein reductase] + H2O (R01840, EC 1.14.14.14). Catalysed by aromatase: cyp19a1b (113530142), cyp19a1a (113534440).
5. 19-Hydroxyandrost-4-ene-3,17-dione <=> 19-Oxoandrost-4-ene-3,17-dione. 19-Hydroxyandrost-4-ene-3,17-dione + [Reduced NADPH---hemoprotein reductase] + Oxygen <=> 19-Oxoandrost-4-ene-3,17-dione + [Oxidized NADPH---hemoprotein reductase] + 2 H2O (R04759, EC 1.14.14.14). Catalysed by aromatase: cyp19a1b, cyp19a1a.
6. 19-Oxoandrost-4-ene-3,17-dione <=> Estrone. 19-Oxoandrost-4-ene-3,17-dione + Oxygen + [Reduced NADPH---hemoprotein reductase] <=> Estrone + Formate + [Oxidized NADPH---hemoprotein reductase] + H2O (R02351, EC 1.14.14.14). Catalysed by aromatase: cyp19a1b, cyp19a1a.

Pyrimidine degradation, uracil => beta-alanine, thymine => 3-aminoisobutanoate (module M00046, complete in this genome)
1. Uracil <=> 5,6-Dihydrouracil. 5,6-Dihydrouracil + NADP+ <=> Uracil + NADPH + H+ (R00978, EC 1.3.1.2). Catalysed by dihydropyrimidine dehydrogenase (NADP+): dpyda.1 (113533990).
2. 5,6-Dihydrouracil <=> 3-Ureidopropionate. 5,6-Dihydrouracil + H2O <=> 3-Ureidopropionate (R02269, EC 3.5.2.2). Catalysed by dihydropyrimidinase: dpys (113532743).
3. 3-Ureidopropionate <=> beta-Alanine. 3-Ureidopropionate + H2O <=> beta-Alanine + CO2 + Ammonia (R00905, EC 3.5.1.6). Catalysed by beta-ureidopropionase: upb1 (113524493).
4. New starting compound: Thymine <=> (R)-5,6-Dihydrothymine. (R)-5,6-Dihydrothymine + NADP+ <=> Thymine + NADPH + H+ (R01415, EC 1.3.1.2). Catalysed by dihydropyrimidine dehydrogenase (NADP+): dpyda.1.
5. (R)-5,6-Dihydrothymine <=> (R)-3-Ureidoisobutyrate. (R)-5,6-Dihydrothymine + H2O <=> (R)-3-Ureidoisobutyrate (R03055, EC 3.5.2.2). Catalysed by dihydropyrimidinase: dpys.
6. (R)-3-Ureidoisobutyrate <=> (R)-3-Amino-2-methylpropanoate. (R)-3-Ureidoisobutyrate + H2O <=> (R)-3-Amino-2-methylpropanoate + CO2 + Ammonia (R04666, EC 3.5.1.6). Catalysed by beta-ureidopropionase: upb1.

Tyrosine degradation, tyrosine => homogentisate (module M00044, complete in this genome)
1. L-Tyrosine <=> 3-(4-Hydroxyphenyl)pyruvate. L-Tyrosine + 2-Oxoglutarate <=> 3-(4-Hydroxyphenyl)pyruvate + L-Glutamate (R00734, EC 2.6.1.1, 2.6.1.5). Catalysed by tyrosine aminotransferase: tat; aspartate aminotransferase, cytoplasmic: got1l1 (113533217), got1 (113544591); aspartate aminotransferase, mitochondrial: got2a (113534556). Alternatively: L-Tyrosine + H2O + Oxygen <=> 3-(4-Hydroxyphenyl)pyruvate + Ammonia + Hydrogen peroxide (R00729, EC 1.4.3.2). Catalysed by L-amino-acid oxidase: il4i1 (113532631).
2. 3-(4-Hydroxyphenyl)pyruvate <=> Homogentisate. 3-(4-Hydroxyphenyl)pyruvate + Oxygen <=> Homogentisate + CO2 (R02521, EC 1.13.11.27). Catalysed by 4-hydroxyphenylpyruvate dioxygenase: hpda (113531043), hpdb (113546108).
3. Homogentisate <=> 4-Maleylacetoacetate. Homogentisate + Oxygen <=> 4-Maleylacetoacetate (R02519, EC 1.13.11.5). Catalysed by homogentisate 1,2-dioxygenase: hgd (113541219).
4. 4-Maleylacetoacetate <=> 4-Fumarylacetoacetate (R03181, EC 5.2.1.2). Catalysed by maleylacetoacetate isomerase: gstz1 (113538698).
5. 4-Fumarylacetoacetate <=> Acetoacetate + Fumarate. Acetoacetate + Fumarate <=> 4-Fumarylacetoacetate + H2O (R01364, EC 3.7.1.2). Catalysed by fumarylacetoacetase: fah (113536711).

Tetrahydrobiopterin biosynthesis, GTP => BH4 (module M00842, complete in this genome)
1. GTP <=> Formamidopyrimidine nucleoside triphosphate. GTP + H2O <=> Formamidopyrimidine nucleoside triphosphate (R00428, EC 3.5.4.16). Catalysed by GTP cyclohydrolase IA: gch2 (113527616), gch1 (113533709).
2. Formamidopyrimidine nucleoside triphosphate <=> 2,5-Diaminopyrimidine nucleoside triphosphate. Formamidopyrimidine nucleoside triphosphate + H2O <=> 2,5-Diaminopyrimidine nucleoside triphosphate + Formate (R05046, EC 3.5.4.16). Catalysed by GTP cyclohydrolase IA: gch2, gch1.
3. 2,5-Diaminopyrimidine nucleoside triphosphate <=> 2,5-Diamino-6-(5'-triphosphoryl-3',4'-trihydroxy-2'-oxopentyl)-amino-4-oxopyrimidine (R05048, EC 3.5.4.16). Catalysed by GTP cyclohydrolase IA: gch2, gch1.
4. 2,5-Diamino-6-(5'-triphosphoryl-3',4'-trihydroxy-2'-oxopentyl)-amino-4-oxopyrimidine <=> 7,8-Dihydroneopterin 3'-triphosphate. 7,8-Dihydroneopterin 3'-triphosphate + H2O <=> 2,5-Diamino-6-(5'-triphosphoryl-3',4'-trihydroxy-2'-oxopentyl)-amino-4-oxopyrimidine (R04639, EC 3.5.4.16). Catalysed by GTP cyclohydrolase IA: gch2, gch1.
5. 7,8-Dihydroneopterin 3'-triphosphate <=> 6-Pyruvoyltetrahydropterin. 7,8-Dihydroneopterin 3'-triphosphate <=> 6-Pyruvoyltetrahydropterin + Triphosphate (R04286, EC 4.2.3.12). Catalysed by 6-pyruvoyltetrahydropterin/6-carboxytetrahydropterin synthase: pts (113527570).
6. 6-Pyruvoyltetrahydropterin <=> Tetrahydrobiopterin. Tetrahydrobiopterin + 2 NADP+ <=> 6-Pyruvoyltetrahydropterin + 2 NADPH + 2 H+ (R08208, EC 1.1.1.153). Catalysed by sepiapterin reductase: spra (113531138).

Pyrimidine deoxyribonucleotide biosynthesis, UDP => dTTP (module M00938, complete in this genome)
1. UDP <=> dUDP. Reaction R02018 (rrm1, rrm2, rrm2b), as in step 7 of module M00053.
2. dUDP <=> dUTP. Reaction R02331 (nme4, nme3, nme7, nme6, ak9), as in step 8 of module M00053.
3. dUTP <=> dUMP. dUTP + H2O <=> dUMP + Diphosphate (R02100, EC 3.6.1.23). Catalysed by dUTP diphosphatase: dut (113525466).
4. dUMP <=> dTMP. dUMP + 5,10-Methylenetetrahydrofolate <=> Dihydrofolate + dTMP (R02101, EC 2.1.1.45). Catalysed by thymidylate synthase: tyms (113540376).
5. dTMP <=> dTDP. ATP + dTMP <=> ADP + dTDP (R02094, EC 2.7.4.9). Catalysed by dTMP kinase: dtymk (113528262).
6. dTDP <=> dTTP. ATP + dTDP <=> ADP + dTTP (R02093, EC 2.7.4.6). Catalysed by nucleoside-diphosphate kinase: nme4, nme3, nme7, nme6; adenylate/nucleoside-diphosphate kinase: ak9.

CMP-Neu5Ac/Neu5Gc biosynthesis, animals, UDP-GlcNAc => CMP-Neu5Ac => CMP-Neu5Gc (module M00955, complete in this genome)
1. UDP-N-acetyl-alpha-D-glucosamine <=> N-Acetyl-D-mannosamine. UDP-N-acetyl-alpha-D-glucosamine + H2O <=> N-Acetyl-D-mannosamine + UDP (R00414, EC 3.2.1.183). Catalysed by bifunctional UDP-N-acetylglucosamine 2-epimerase / N-acetylmannosamine kinase: gne (113525058).
2. N-Acetyl-D-mannosamine <=> N-Acetyl-D-mannosamine 6-phosphate. ATP + N-Acetyl-D-mannosamine <=> ADP + N-Acetyl-D-mannosamine 6-phosphate (R02705, EC 2.7.1.60). Catalysed by bifunctional UDP-N-acetylglucosamine 2-epimerase / N-acetylmannosamine kinase: gne.
3. N-Acetyl-D-mannosamine 6-phosphate <=> N-Acetylneuraminate 9-phosphate. N-Acetylneuraminate 9-phosphate + Orthophosphate <=> N-Acetyl-D-mannosamine 6-phosphate + Phosphoenolpyruvate + H2O (R04435, EC 2.5.1.56, 2.5.1.57). Catalysed by sialic acid synthase: nans (113531522).
4. N-Acetylneuraminate 9-phosphate <=> N-Acetylneuraminate. N-Acetylneuraminate 9-phosphate + H2O <=> N-Acetylneuraminate + Orthophosphate (R01805, EC 3.1.3.29). Catalysed by N-acylneuraminate-9-phosphatase: nanp (113544573).
5. N-Acetylneuraminate <=> CMP-N-acetylneuraminate. CTP + N-Acetylneuraminate <=> Diphosphate + CMP-N-acetylneuraminate (R01117, EC 2.7.7.43). Catalysed by N-acylneuraminate/3-deoxy-D-glycero-D-galacto-nononate cytidylyltransferase: 113531521, cmasa (113532112).
6. CMP-N-acetylneuraminate <=> CMP-N-glycoloylneuraminate. CMP-N-acetylneuraminate + 2 Ferrocytochrome b5 + Oxygen + 2 H+ <=> CMP-N-glycoloylneuraminate + 2 Ferricytochrome b5 + H2O (R01115, EC 1.14.18.2). Catalysed by CMP-N-acetylneuraminate monooxygenase: cmah (113535028).

C19-Steroid hormone biosynthesis, pregnenolone => testosterone => dihydrotestosterone (module M00976, complete in this genome)
1. Pregnenolone <=> 17alpha-Hydroxypregnenolone. Reaction R03783 (113530739, cyp17a1), as in step 1 of module M00110.
2. 17alpha-Hydroxypregnenolone <=> Dehydroepiandrosterone. Reaction R08517 (113530739, cyp17a1), as in step 2 of module M00110.
3. Dehydroepiandrosterone <=> Androstenedione. Reaction R01837 (hsd3b1), as in step 3 of module M00110.
4. Androstenedione <=> Testosterone. Testosterone + NAD+ <=> Androstenedione + NADH + H+ (R01836, EC 1.1.1.239). Catalysed by 17beta-estradiol 17-dehydrogenase / 3alpha(17beta)-hydroxysteroid dehydrogenase (NAD+): hsd17b2 (113529589). Alternatively: Testosterone + NADP+ <=> Androstenedione + NADPH + H+ (R01838, EC 1.1.1.64). Catalysed by testosterone 17beta-dehydrogenase (NADP+): hsd17b3 (113533063).
5. Testosterone <=> Dihydrotestosterone. Dihydrotestosterone + NADP+ <=> Testosterone + NADPH + H+ (R02497, EC 1.3.1.22). Catalysed by 3-oxo-5-alpha-steroid 4-dehydrogenase 1: srd5a1 (113543906); 3-oxo-5-alpha-steroid 4-dehydrogenase 2: srd5a2a (113537369); 3-oxo-5-alpha-steroid 4-dehydrogenase 3 / polyprenol reductase: srd5a3 (113546831).

C21-Steroid hormone biosynthesis, progesterone => cortisol/cortisone (module M00109, complete in this genome)
1. Progesterone <=> 17alpha-Hydroxyprogesterone. Progesterone + [Reduced NADPH---hemoprotein reductase] + Oxygen <=> 17alpha-Hydroxyprogesterone + [Oxidized NADPH---hemoprotein reductase] + H2O (R02211, EC 1.14.14.19). Catalysed by steroid 17alpha-monooxygenase / 17alpha-hydroxyprogesterone deacetylase: 113530739, cyp17a1.
2. 17alpha-Hydroxyprogesterone <=> 11-Deoxycortisol. 17alpha-Hydroxyprogesterone + [Reduced NADPH---hemoprotein reductase] + Oxygen <=> 11-Deoxycortisol + [Oxidized NADPH---hemoprotein reductase] + H2O (R03326, EC 1.14.14.16). Catalysed by steroid 21-monooxygenase: cyp21a2 (113542548).
3. 11-Deoxycortisol <=> Cortisol. 11-Deoxycortisol + 2 Reduced ferredoxin + Oxygen + 2 H+ <=> Cortisol + 2 Oxidized ferredoxin + H2O (R02843, EC 1.14.15.4). Catalysed by steroid 11beta-monooxygenase: 113525473.
4. Cortisol <=> Cortisone. Cortisol + NAD+ <=> Cortisone + NADH + H+ (R02834, EC 1.1.1.-). Catalysed by corticosteroid 11-beta-dehydrogenase isozyme 2: hsd11b2 (113540912). Alternatively: Cortisol + NADP+ <=> Cortisone + NADPH + H+ (R02836, EC 1.1.1.146). Catalysed by corticosteroid 11-beta-dehydrogenase isozyme 1: hsd11b1la (113534521).

Urea cycle (module M00029, complete in this genome)
1. Ammonia <=> Carbamoyl phosphate. 2 ATP + Ammonia + CO2 + H2O <=> 2 ADP + Orthophosphate + Carbamoyl phosphate (R00149, EC 6.3.4.16). Catalysed by carbamoyl-phosphate synthase (ammonia): cps1 (113526109).
2. Carbamoyl phosphate + L-Ornithine <=> L-Citrulline. Carbamoyl phosphate + L-Ornithine <=> Orthophosphate + L-Citrulline (R01398, EC 2.1.3.3). Catalysed by ornithine carbamoyltransferase: 113525992, 113526175.
3. L-Citrulline + L-Aspartate <=> N-(L-Arginino)succinate. ATP + L-Citrulline + L-Aspartate <=> AMP + Diphosphate + N-(L-Arginino)succinate (R01954, EC 6.3.4.5). Catalysed by argininosuccinate synthase: ass1 (113531026).
4. N-(L-Arginino)succinate <=> L-Arginine + Fumarate. N-(L-Arginino)succinate <=> Fumarate + L-Arginine (R01086, EC 4.3.2.1). Catalysed by argininosuccinate lyase: asl (113541545).
5. L-Arginine <=> L-Ornithine + Urea. L-Arginine + H2O <=> L-Ornithine + Urea (R00551, EC 3.5.3.1). Catalysed by arginase: arg1 (113539373), arg2 (113542082).

Guanine ribonucleotide biosynthesis, IMP => GDP,GTP (module M00050, complete in this genome)
1. IMP <=> Xanthosine 5'-phosphate. IMP + NAD+ + H2O <=> Xanthosine 5'-phosphate + NADH + H+ (R01130, EC 1.1.1.205). Catalysed by IMP dehydrogenase: impdh2 (113531935), impdh1a (113534376).
2. Xanthosine 5'-phosphate <=> GMP. ATP + Xanthosine 5'-phosphate + Ammonia <=> AMP + Diphosphate + GMP (R01230, EC 6.3.5.2). Catalysed by GMP synthase (glutamine-hydrolysing): gmps (113534760). Alternatively: ATP + Xanthosine 5'-phosphate + L-Glutamine + H2O <=> AMP + Diphosphate + GMP + L-Glutamate (R01231, EC 6.3.5.2). Catalysed by GMP synthase (glutamine-hydrolysing): gmps.
3. GMP <=> GDP. ATP + GMP <=> ADP + GDP (R00332, EC 2.7.4.8). Catalysed by guanylate kinase: guk1a (113524130), guk1b (113534934).
4. GDP <=> GTP. ATP + GDP <=> ADP + GTP (R00330, EC 2.7.4.6). Catalysed by nucleoside-diphosphate kinase: nme4, nme3, nme7, nme6; adenylate/nucleoside-diphosphate kinase: ak9.

Pyrimidine ribonucleotide biosynthesis, UMP => UDP/UTP,CDP/CTP (module M00052, complete in this genome)
1. UMP <=> UDP. ATP + UMP <=> ADP + UDP (R00158, EC 2.7.4.14). Catalysed by UMP-CMP kinase: cmpk (113540211), 113540508; UMP-CMP kinase 2, mitochondrial: cmpk2 (113538989).
2. UDP <=> UTP. ATP + UDP <=> ADP + UTP (R00156, EC 2.7.4.6). Catalysed by nucleoside-diphosphate kinase: nme4, nme3, nme7, nme6; adenylate/nucleoside-diphosphate kinase: ak9.
